3-methylbutanol biosynthesis (engineered) in an organism or community that the file does not name
Subsystem of BU (cumbof/muODE), a genome-scale metabolic model of an organism or community that the file does not name. It holds 28 reactions and 8 genes.

- NAD + Ethanol <-> H+ + NADH + Acetaldehyde in the cytosol. Ethanol:NAD+ oxidoreductase (EC 1.1.1.1), encoded by CP102263_1_448.
- NAD + D-erythro-3-Methylmalate -> CO2 + NADH + 2-Oxobutyrate in the cytosol. (2R,3S)-3-methylmalate:NAD+ oxidoreductase (EC 1.1.1.85), encoded by CP102263_1_1899.
- NAD + Glycerol <-> H+ + NADH + D-Glyceraldehyde in the cytosol. Glycerol:NAD+ oxidoreductase (EC 1.1.1.21), encoded by CP102263_1_427 or CP102263_1_448.
- H2O + Acetyl-CoA + 3-Methyl-2-oxobutanoate -> H+ + CoA + 2-Isopropylmalate in the cytosol. acetyl-CoA:3-methyl-2-oxobutanoate C-acetyltransferase (thioester-hydrolysing, carboxymethyl-forming) (EC 2.3.3.13), encoded by CP102263_1_1894 or CP102263_1_1897.
- 2-Isopropylmalate <-> H2O + 2-Isopropylmaleate in the cytosol. 2-Isopropylmalate hydro-lyase (EC 4.2.1.33), encoded by (CP102263_1_1895 or CP102263_1_3742) and CP102263_1_1896.
- 3-Isopropylmalate <-> H2O + 2-Isopropylmaleate in the cytosol. 3-Isopropylmalate hydro-lyase (EC 4.2.1.33), encoded by (CP102263_1_1895 or CP102263_1_3742) and CP102263_1_1896.
- 2-Isopropylmalate <-> 3-Isopropylmalate in the cytosol. 3-isopropylmalate dehydratase (EC 4.2.1.33), encoded by (CP102263_1_1895 or CP102263_1_3742) and CP102263_1_1896.
- NAD + 3-Isopropylmalate <-> H+ + NADH + 2-isopropyl-3-oxosuccinate in the cytosol. 3-Isopropylmalate:NAD+ oxidoreductase (EC 1.1.1.85), encoded by CP102263_1_1899.
- H+ + 2-isopropyl-3-oxosuccinate -> CO2 + 4MOP in the cytosol. 2-Oxo-4-methyl-3-carboxypentanoate decarboxylation (EC 1.1.1.85), no gene assigned.
- H+ + 4MOP -> CO2 + 3-Methylbutanal in the cytosol. 4-Methyl-2-oxopentanoate decarboxylase (EC 4.1.1.72), no gene assigned.
- NAD + Isoamyl alcohol <-> H+ + NADH + 3-Methylbutanal in the cytosol. 3-Methylbutanol:NAD(P) oxidoreductase (EC 1.1.1.1), encoded by CP102263_1_448.
- NAD + 3-Isopropylmalate -> CO2 + NADH + 4MOP in the cytosol. 3-isopropylmalate dehydrogenase (EC 1.1.1.85), encoded by CP102263_1_1899.
- NAD + Retinol <-> H+ + NADH + Retinal in the cytosol. Retinol:NAD+ oxidoreductase (EC 1.1.1.1), encoded by CP102263_1_448.
- NADH + Mevaldate -> NAD + Mevalonic acid in the cytosol. (R)-Mevalonate:NAD+ oxidoreductase (EC 1.1.1.1), encoded by CP102263_1_448.
- H+ + NADH + Propanal <-> NAD + Optal in the cytosol. Propane-1,3-diol:NAD+ 1-oxidoreductase (EC 1.1.1.1), encoded by CP102263_1_448.
- NAD + 2-phenylethanol <-> H+ + NADH + alpha-Tolualdehyde in the cytosol. Phenylethylalcohol:NAD+ oxidoreductase (EC 1.1.1.1), encoded by CP102263_1_448.
- H+ + 3MOP -> CO2 + 2-Methylbutanal in the cytosol. (3S)-3-Methyl-2-oxopentanoate carboxy-lyase (EC 4.1.1.72), no gene assigned.
- NAD + Tyrosol <-> H+ + NADH + 4-Hydroxyphenylacetaldehyde in the cytosol. 4-Hydroxyphenylethanol:NAD+ oxidoreductase (EC 1.1.1.1), encoded by CP102263_1_448.
- NAD + 5beta-Cholestane-3alpha,7alpha,26-triol <-> H+ + NADH + 3alpha,7alpha-Dihydroxy-5beta-cholestan-26-al in the cytosol. rxn03282 (EC 1.1.1.1), encoded by CP102263_1_448.
- NAD + 3,4-Dihydroxyphenylethyleneglycol <-> H+ + NADH + 3,4-Dihydroxymandelaldehyde in the cytosol. 3,4-Dihydroxyphenylethyleneglycol:NAD+ oxidoreductase (EC 1.1.1.1), encoded by CP102263_1_448.
- NAD + 1-Naphthalenemethanol <-> H+ + NADH + 1-Naphthaldehyde in the cytosol. 1-hydroxymethylnaphthalene:NAD+ oxidoreductase (EC 1.1.1.1), encoded by CP102263_1_448.
- NAD + (2-Naphthyl)methanol <-> H+ + NADH + 2-Naphthaldehyde in the cytosol. (2-naphthyl)methanol:NAD+ oxidoreductase (EC 1.1.1.1), encoded by CP102263_1_448.
- H+ + NADH + Chloral hydrate -> H2O + NAD + Trichloroethanol in the cytosol. Trichloroethanol:NAD+ oxidoreductase (EC 1.1.1.1), encoded by CP102263_1_448.
- H+ + NADH + Aldophosphamide <-> NAD + Alcophosphamide in the cytosol. alcophosphamide:NAD+ oxidoreductase (EC 1.1.1.1), encoded by CP102263_1_448.
- NAD + 2-Phenyl-1,3-propanediol monocarbamate <-> H+ + NADH + 3-Carbamoyl-2-phenylpropionaldehyde in the cytosol. 2-phenyl-1,3-propanediol monocarbamate:NAD+ oxidoreductase (EC 1.1.1.1), encoded by CP102263_1_448.
- NAD + 4-Hydroxy-5-phenyltetrahydro-1,3-oxazin-2-one <-> H+ + NADH + 5-Phenyl-1,3-oxazinane-2,4-dione in the cytosol. 4-hydroxy-5-phenyltetrahydro-1,3-oxazin-2-one:NAD+ oxidoreductase (EC 1.1.1.1), encoded by CP102263_1_448.
- NAD + trans-3-Chloro-2-propene-1-ol <-> H+ + NADH + 3-Chloroallyl aldehyde in the cytosol. trans-3-Chloro-2-propene-1-ol:NAD+ oxidoreductase (EC 1.1.1.1), encoded by CP102263_1_448.
- NAD + cis-3-Chloro-2-propene-1-ol <-> H+ + NADH + cis-3-Chloroallyl aldehyde in the cytosol. cis-3-Chloro-2-propene-1-ol:NAD+ oxidoreductase (EC 1.1.1.1), encoded by CP102263_1_448.

Genes: CP102263_1_448, CP102263_1_1899, CP102263_1_427, CP102263_1_1894, CP102263_1_1897, CP102263_1_1895, CP102263_1_3742, CP102263_1_1896